STARCH AND SUCROSE METABOLISM in an organism or community that the file does not name
Subsystem of reduced_model_ZeLa_P4_Bio144 (LewisLabUCSD/iCHO3K), a genome-scale metabolic model of an organism or community that the file does not name. It holds 5 reactions and 6 genes.

1. glycogen synthase (ggn -> glygn1) (GLGNS1)
   3 udpglucose + primed glycogenin (glycogenin-8[1,4-glc]) -> 3 proton + 3 udp c9h11n2o12p2 + glycogen, structure 1 (glycogenin-11[1,4-glc])  (cytosol)
   Genes: (Gyg1 and Gys2) or (Gyg1 and Gys1)

2. 1,4-alpha-glucan branching enzyme (glygn1 -> glygn2) (GLBRAN)
   glycogen, structure 1 (glycogenin-11[1,4-glc]) -> glycogen, structure 2 (glycogenin-1,6-{7[1,4-glc], 4[1,4-glc]})  (cytosol)
   Genes: Gbe1

3. Maltodextrin glucosidase (maltotriose), lysosome (MLTG1ly), EC 3.2.1.20
   h2o + maltotriose c18h32o16 -> d-glucose + maltose c12h22o11  (lysosome)
   Genes: Gaa

4. alpha-glucosidase, lysosomal (MALTly), EC 3.2.1.20
   h2o + maltose c12h22o11 -> 2 d-glucose  (lysosome)
   Genes: Gaa

5. UDPglucose 6-dehydrogenase (UDPGD), EC 1.1.1.22
   h2o + 2 nicotinamide adenine dinucleotide + udpglucose -> 3 proton + 2 nicotinamide adenine dinucleotide - reduced + udp-d-glucuronate  (cytosol)
   Genes: LOC100767827

Genes: Gbe1, Gyg1, Gys2, Gys1, Gaa, LOC100767827